Cofactor and Prosthetic Group Biosynthesis in an organism or community that the file does not name
Subsystem of SRR9222050.asm1 (Gibbons-Lab/2021_microbiome_course_data), a genome-scale metabolic model of an organism or community that the file does not name. It holds 98 reactions and 67 genes.
The model file names no subsystems; reactions are grouped by the subsystem or pathway that their identifiers have in BiGG, VMH, KEGG or MetaCyc, so a group may be only a fragment of its pathway.

- Chorismate + L-Glutamine -> 4-amino-4-deoxychorismate + L-Glutamate in the cytosol. 4-amino-4-deoxychorismate synthase (EC 2.6.1.85), encoded by k141_29_39 or k141_38_87 or (k141_29_39 and k141_34_89) or (k141_34_89 and k141_38_87) or (k141_38_87 and k141_38_88). Rhea 11672, 11673; KEGG R01716; MetaNetX MNXR95440.
- 4-amino-4-deoxychorismate -> 4-Aminobenzoate + H+ + Pyruvate in the cytosol. 4-aminobenzoate synthase (EC 4.1.3.38), encoded by k141_29_39 or k141_42_45 or (k141_29_39 and k141_34_89). Rhea 16201, 16202; KEGG R05553; MetaNetX MNXR95436.
- 4-Aminobenzoate + 6-hydroxymethyl-dihydropterin pyrophosphate -> Dihydropteroate + Diphosphate in the cytosol. Dihydropteroate synthase (EC 2.5.1.15), encoded by k141_33_52. Rhea 19949, 19950; KEGG R03067; MetaNetX MNXR140085.
- ATP + Dihydropteroate + L-Glutamate -> ADP + 7,8-Dihydrofolate + H+ + Phosphate in the cytosol. Dihydrofolate synthase (EC 6.3.2.12, 6.3.2.17), encoded by k141_12_19 or k141_33_53. Rhea 23584, 23585; KEGG R02237; MetaNetX MNXR140043.
- 7,8-Dihydrofolate + H+ + NADPH <-> NADP+ + 5,6,7,8-Tetrahydrofolate in the cytosol. Dihydrofolate reductase (EC 1.5.1.3), encoded by k141_33_52 or k141_34_119 or k141_41_161. Rhea 15009, 15010; KEGG R00939; MetaNetX MNXR97401.
- Glyceraldehyde 3-phosphate + H+ + Pyruvate -> CO2 + 1-deoxy-D-xylulose 5-phosphate in the cytosol. 1-deoxy-D-xylulose 5-phosphate synthase (EC 2.2.1.7), no gene assigned. Rhea 12605, 12606; KEGG R05636; MetaNetX MNXR97831.
- 1-deoxy-D-xylulose 5-phosphate + H+ + NADPH -> 2-C-methyl-D-erythritol 4-phosphate + NADP+ in the cytosol. 1-deoxy-D-xylulose reductoisomerase (EC 1.1.1.267), no gene assigned. Rhea 13717, 13718; KEGG R05688; MetaNetX MNXR97830.
- ATP + L-Cysteine + 1-deoxy-D-xylulose 5-phosphate + L-Tyrosine -> 4-Hydroxy-benzyl alcohol + 4-Methyl-5-(2-phosphoethyl)-thiazole + L-Alanine + AMP + CO2 + H2O + H+ + Diphosphate in the cytosol. Thiazole phosphate synthesis, encoded by k141_16_9 or k141_18_38 or k141_34_287 or (k141_18_37 and k141_18_38) or (k141_18_38 and k141_34_287). MetaNetX MNXR104858.
- 2-Methyl-4-amino-5-hydroxymethylpyrimidine diphosphate + 4-Methyl-5-(2-phosphoethyl)-thiazole + H+ -> Diphosphate + Thiamin monophosphate in the cytosol. Thiamine-phosphate diphosphorylase (EC 2.5.1.3), no gene assigned. Rhea 22328, 22329; KEGG R03223; MetaNetX MNXR104908.
- ATP + Thiamin monophosphate -> ADP + Thiamine diphosphate in the cytosol. Thiamine-phosphate kinase (EC 2.7.4.16), encoded by k141_18_38. Rhea 15913, 15914; KEGG R00617; MetaNetX MNXR104907.
- H2O + Thiamine diphosphate -> H+ + Phosphate + Thiamin monophosphate in the cytosol. Thiamin pyrophosphatase (EC 3.6.1.-, 3.6.1.15), encoded by k141_42_35. Rhea 27998, 27999; KEGG R00615; MetaNetX MNXR104756.
- L-Alanine + Pyridoxal 5'-phosphate -> Pyridoxamine 5'-phosphate + Pyruvate in the cytosol. Alanine transaminase, encoded by k141_34_240. Rhea 30023, 30024; MetaNetX MNXR95699.
- H2O + O2 + Pyridoxamine 5'-phosphate -> Hydrogen peroxide + Ammonium + Pyridoxal 5'-phosphate in the cytosol. Pyridoxamine 5'-phosphate oxidase (EC 1.4.3.5), no gene assigned. Rhea 15817, 15818; KEGG R00277; MetaNetX MNXR103355.
- D-Alanine + Pyridoxal 5'-phosphate -> Pyridoxamine 5'-phosphate + Pyruvate in the cytosol. D-alanine transaminase, encoded by k141_34_240. Rhea 28562, 28563; KEGG R01147; MetaNetX MNXR95697.
- H2O + Pyridoxal 5'-phosphate -> Phosphate + Pyridoxal in the cytosol. Pyridoxal 5-phosphate phosphatase (EC 3.1.3.74), encoded by k141_34_22 or k141_34_92. Rhea 20533, 20534; KEGG R00173; MetaNetX MNXR103368.
- ATP + Pyridoxal -> ADP + H+ + Pyridoxal 5'-phosphate in the cytosol. Pyridoxal kinase (EC 2.7.1.35), no gene assigned. Rhea 10224, 10225; KEGG R00174; MetaNetX MNXR103361.
- Glyceraldehyde 3-phosphate + L-Glutamine + D-Ribulose 5-phosphate <-> L-Glutamate + 3 H2O + H+ + Phosphate + Pyridoxal 5'-phosphate in the cytosol. Pyridoxal 5-phosphate synthase (EC 4.3.3.6), no gene assigned. KEGG R07456; MetaNetX MNXR103369.
- ATP + L-Glutamate + TRNA (Glu) -> AMP + L-Glutamyl-tRNA(Glu) + Diphosphate in the cytosol. Glutamyl-tRNA synthetase (EC 6.1.1.17, 6.1.1.24), encoded by k141_13_16. KEGG R05578; MetaNetX MNXR100295.
- L-Glutamyl-tRNA(Glu) + H+ + NADPH -> L-Glutamate 1-semialdehyde + NADP+ + TRNA (Glu) in the cytosol. Glutamyl-tRNA reductase (EC 1.2.1.70), no gene assigned. KEGG R04109; MetaNetX MNXR100294.
- L-Glutamate 1-semialdehyde <-> 5-Amino-4-oxopentanoate in the cytosol. Glutamate-1-semialdehyde aminotransferase (EC 5.4.3.8), no gene assigned. Rhea 14265, 14266; KEGG R02272; MetaNetX MNXR99850.
- 2 5-Amino-4-oxopentanoate -> 2 H2O + H+ + Porphobilinogen in the cytosol. Porphobilinogen synthase (EC 4.2.1.24), no gene assigned. Rhea 24064, 24065; KEGG R00036; MetaNetX MNXR103095.
- H2O + 4 Porphobilinogen -> Hydroxymethylbilane + 4 Ammonium in the cytosol. Hydroxymethylbilane synthase (EC 2.5.1.61, 4.3.1.8), no gene assigned. Rhea 13185, 13186; KEGG R00084; MetaNetX MNXR100658.
- Hydroxymethylbilane -> H2O + Uroporphyrinogen III in the cytosol. Uroporphyrinogen-III synthase (EC 4.2.1.75), no gene assigned. Rhea 18965, 18966; KEGG R03165; MetaNetX MNXR105139.
- 4 H+ + Uroporphyrinogen III -> 4 CO2 + Coproporphyrinogen III in the cytosol. Uroporphyrinogen decarboxylase (uroporphyrinogen III) (EC 4.1.1.37), no gene assigned. Rhea 19865, 19866; KEGG R03197; MetaNetX MNXR105140.
- Coproporphyrinogen III + 2 H+ + O2 -> 2 CO2 + 2 H2O + Protoporphyrinogen IX in the cytosol. Coproporphyrinogen oxidase (O2 required) (EC 1.3.3.3), encoded by k141_34_19. Rhea 18257, 18258; KEGG R03220; MetaNetX MNXR96880.
- 1.5 O2 + Protoporphyrinogen IX -> 3 H2O + Protoporphyrin in the cytosol. Protoporphyrinogen oxidase (aerobic) (EC 1.3.3.4), encoded by k141_34_242. MetaNetX MNXR103128.
- Fe2+ + Protoporphyrin -> 2 H+ + Protoheme in the cytosol. Ferrochelatase (EC 4.99.1.1), encoded by k141_34_261. Rhea 22584, 22585; KEGG R00310; MetaNetX MNXR99471.
- 2 S-Adenosyl-L-methionine + Coproporphyrinogen III -> 2 CO2 + 2 5'-Deoxyadenosine + 2 L-Methionine + Protoporphyrinogen IX in the cytosol. Oxygen Independent coproporphyrinogen-III oxidase (EC 1.3.98.3, 1.3.99.22), encoded by k141_34_19. Rhea 15425, 15426; KEGG R06895; MetaNetX MNXR96881.
- 5'-Deoxyadenosine + H2O -> 5'-deoxyribose + Adenine in the cytosol. 5'-deoxyadenosine nuclosidase, encoded by k141_14_4. Rhea 29859, 29860; MetaNetX MNXR95069.
- 2-Demethylmenaquinol 8 + S-Adenosyl-L-methionine -> S-Adenosyl-L-homocysteine + H+ + Menaquinol 8 in the cytosol. S-adenosylmethione:2-demthylmenaquinole methyltransferase (menaquinone 8) (EC 2.1.1.163), no gene assigned. Rhea 30063, 30064; MetaNetX MNXR95819.
- 5-Amino-6-(5'-phosphoribosylamino)uracil + H+ + NADPH -> 5-Amino-6-(5'-phosphoribitylamino)uracil + NADP+ in the cytosol. 5-amino-6-(5-phosphoribosylamino)uracil reductase (EC 1.1.1.193), encoded by k141_14_211 or k141_21_21. Rhea 17845, 17846; KEGG R03458; MetaNetX MNXR95898.
- 5-Amino-6-(5'-phosphoribitylamino)uracil + H2O -> 4-(1-D-Ribitylamino)-5-aminouracil + Phosphate in the cytosol. Pyrimidine phosphatase (EC 3.1.3.-, 3.1.3.104), encoded by k141_29_25. Rhea 25197, 25198; KEGG R07280; MetaNetX MNXR96145.
- 4-(1-D-Ribitylamino)-5-aminouracil + 3,4-dihydroxy-2-butanone 4-phosphate -> 6,7-Dimethyl-8-(1-D-ribityl)lumazine + 2 H2O + Phosphate in the cytosol. Riboflavin synthase (EC 2.5.1.78, 2.5.1.9), no gene assigned. KEGG R04457; MetaNetX MNXR97501.
- 2 6,7-Dimethyl-8-(1-D-ribityl)lumazine -> 4-(1-D-Ribitylamino)-5-aminouracil + Riboflavin C17H20N4O6 in the cytosol. Riboflavin synthase (EC 2.5.1.9), no gene assigned. Rhea 20772, 20773; KEGG R00066; MetaNetX MNXR103430.
- ATP + Riboflavin C17H20N4O6 -> ADP + FMN C17H19N4O9P + H+ in the cytosol. Riboflavin kinase (EC 2.7.1.26), encoded by k141_14_164. Rhea 14357, 14358; KEGG R00549; MetaNetX MNXR103429.
- ATP + FMN C17H19N4O9P + H+ -> FAD + Diphosphate in the cytosol. FMN adenylyltransferase (EC 2.7.7.2), encoded by k141_14_164. Rhea 17237, 17238; KEGG R00161; MetaNetX MNXR95501.
- FMN C17H19N4O9P + H+ + NADPH -> Reduced FMN + NADP+ in the cytosol. FMN reductase (EC 1.5.1.-, 1.5.1.38, 1.5.1.39), no gene assigned. Rhea 21624, 21625; KEGG R05706; MetaNetX MNXR99597.
- 4-(cytidine 5'-diphospho)-2-C-methyl-D-erythritol + ATP -> 2-phospho-4-(cytidine 5'-diphospho)-2-C-methyl-D-erythritol + ADP + H+ in the cytosol. 4-(cytidine 5'-diphospho)-2-C-methyl-D-erythritol kinase (EC 2.7.1.148), no gene assigned. Rhea 18437, 18438; KEGG R05634; MetaNetX MNXR96558.
- 2-phospho-4-(cytidine 5'-diphospho)-2-C-methyl-D-erythritol -> 2-C-methyl-D-erythritol 2,4-cyclodiphosphate + CMP in the cytosol. 2-C-methyl-D-erythritol 2,4-cyclodiphosphate synthase (EC 4.6.1.12), no gene assigned. Rhea 23864, 23865; KEGG R05637; MetaNetX MNXR101424.
- D-Ribulose 5-phosphate -> 3,4-dihydroxy-2-butanone 4-phosphate + Formate in the cytosol. 3,4-Dihydroxy-2-butanone-4-phosphate synthase (EC 4.1.99.12), no gene assigned. KEGG R07281; MetaNetX MNXR97178.
- 1-hydroxy-2-methyl-2-(E)-butenyl 4-diphosphate + H+ + NADH -> Dimethylallyl diphosphate + H2O + NAD+ in the cytosol. 1-hydroxy-2-methyl-2-(E)-butenyl 4-diphosphate reductase (dmpp) (EC 1.17.1.2), encoded by k141_34_296. MetaNetX MNXR97524.
- Dimethylallyl diphosphate + Isopentenyl diphosphate -> Geranyl diphosphate + Diphosphate in the cytosol. Dimethylallyltranstransferase (EC 2.5.1.1), encoded by k141_37_14. Rhea 22408, 22409; KEGG R01658; MetaNetX MNXR97512.
- Geranyl diphosphate + Isopentenyl diphosphate -> Farnesyl diphosphate + Diphosphate in the cytosol. Geranyltranstransferase (EC 2.5.1.10), encoded by k141_30_71 or k141_37_14. Rhea 19361, 19362; KEGG R02003; MetaNetX MNXR99634.
- Farnesyl diphosphate + 5 Isopentenyl diphosphate -> All-trans-Octaprenyl diphosphate + 5 Diphosphate in the cytosol. Octaprenyl pyrophosphate synthase (EC 2.5.1.90), encoded by k141_37_14. Rhea 27798, 27799; KEGG R09248; MetaNetX MNXR102153.
- 4-Hydroxybenzoate + All-trans-Octaprenyl diphosphate -> 3-Octaprenyl-4-hydroxybenzoate + Diphosphate in the cytosol. Hydroxybenzoate octaprenyltransferase (EC 2.5.1.39), no gene assigned. Rhea 27782, 27783; KEGG R05615; MetaNetX MNXR100566.
- 3-Octaprenyl-4-hydroxybenzoate + H+ -> 2-Octaprenylphenol + CO2 in the cytosol. Octaprenyl-hydroxybenzoate decarboxylase (EC 4.1.1.98), no gene assigned. Rhea 27778, 27779; KEGG R04986; MetaNetX MNXR102201.
- 2-Octaprenylphenol + 2 ATP + 3 H2O + NAD+ -> 2-Octaprenyl-6-hydroxyphenol + 2 ADP + 3 H+ + NADH + 2 Phosphate in the cytosol. 2-Octaprenylphenol hydroxylase (anaerobic), no gene assigned. MetaNetX MNXR102204.
- Farnesyl diphosphate + 8 Isopentenyl diphosphate + H+ -> 8 Diphosphate + Undecaprenyl diphosphate in the cytosol. Undecaprenyl diphosphate synthase (EC 2.5.1.31), encoded by k141_30_71 or (k141_30_71 and k141_37_14). MetaNetX MNXR105043.
- Isopentenyl diphosphate <-> Dimethylallyl diphosphate in the cytosol. Isopentenyl-diphosphate D-isomerase (EC 5.3.3.2), encoded by k141_17_42. Rhea 23284, 23285; KEGG R01123; MetaNetX MNXR100796.
- D-Erythrose 4-phosphate + H2O + NAD+ <-> 4-Phospho-D-erythronate + 2 H+ + NADH in the cytosol. Erythrose 4-phosphate dehydrogenase (EC 1.2.1.72), encoded by k141_25_3. Rhea 12056, 12057; KEGG R01825; MetaNetX MNXR97842.
- ATP + GDP -> AMP + H+ + Guanosine 3',5'-bis(diphosphate) in the cytosol. GDP diphosphokinase (EC 2.7.6.5), encoded by k141_30_112 or k141_34_284. Rhea 28098, 28099; MetaNetX MNXR100088.
- H2O + Guanosine 3',5'-bis(diphosphate) -> GDP + Diphosphate in the cytosol. Guanosine-3',5'-bis(diphosphate) 3'-diphosphatase (EC 3.1.7.2), encoded by k141_30_112 or k141_34_284. Rhea 14253, 14254; KEGG R00336; MetaNetX MNXR103109.
- Oxidized glutathione + H+ + NADPH <-> 2 Reduced glutathione + NADP+ in the cytosol. Glutathione oxidoreductase (EC 1.8.1.7), encoded by k141_14_162 or k141_41_95. Rhea 11740, 11741; KEGG R00115; MetaNetX MNXR100098.
- Reduced glutathione + H2O -> Cys Gly + L-Glutamate in the periplasm. Glutathione hydralase (periplasmic) (EC 3.4.19.13), no gene assigned. Rhea 28807, 28808; KEGG R00494; MetaNetX MNXR100136.
- GTP + H2O -> 2-Amino-4-hydroxy-6-(erythro-1,2,3-trihydroxypropyl)dihydropteridine triphosphate + Formate + H+ in the cytosol. GTP cyclohydrolase I (EC 3.5.4.16), encoded by k141_33_54. Rhea 17473, 17474; KEGG R00424; MetaNetX MNXR100453.
- 2-Amino-4-hydroxy-6-(erythro-1,2,3-trihydroxypropyl)dihydropteridine triphosphate + H2O -> Dihydroneopterin monophosphate + H+ + Diphosphate in the cytosol. Dihydroneopterin triphosphate pyrophosphatase (EC 3.6.1.67), encoded by k141_14_2 or k141_14_271 or k141_26_63 or k141_29_29 or k141_32_36 or k141_34_316 or k141_41_112. Rhea 25302, 25303; KEGG R04638; MetaNetX MNXR97680.
- Dihydroneopterin monophosphate + H2O -> Dihydroneopterin + Phosphate in the cytosol. Dihydroneopterin monophosphate dephosphorylase (EC 3.6.1.-), encoded by k141_14_271 or k141_26_63 or k141_29_29 or k141_41_112. Rhea 25306, 25307; KEGG R04621; MetaNetX MNXR126238.
- Dihydroneopterin <-> 6-hydroxymethyl dihydropterin + Glycolaldehyde in the cytosol. Dihydroneopterin aldolase reversible (EC 4.1.2.25), no gene assigned. Rhea 10540, 10541; KEGG R03504; MetaNetX MNXR125603.
- 6-hydroxymethyl dihydropterin + ATP -> 6-hydroxymethyl-dihydropterin pyrophosphate + AMP + H+ in the cytosol. 6-hydroxymethyl-dihydropterin pyrophosphokinase (EC 2.7.6.3), encoded by k141_33_52 or k141_33_55. Rhea 11412, 11413; KEGG R03503; MetaNetX MNXR100694.
- ATP + GTP -> AMP + Guanosine 3'-diphosphate 5'-triphosphate + H+ in the cytosol. GTP diphosphokinase (EC 2.7.6.5), encoded by k141_30_112 or k141_34_284. Rhea 22088, 22089; KEGG R00429; MetaNetX MNXR100457.
- Guanosine 3'-diphosphate 5'-triphosphate + H2O -> GTP + Diphosphate in the cytosol. Guanosine 3'-diphosphate 5'-triphosphate 3'-diphosphatase (EC 3.1.7.2), encoded by k141_30_112. Rhea 33055, 33056; MetaNetX MNXR100094.
- 4-Methyl-5-(2-hydroxyethyl)-thiazole + ATP -> 4-Methyl-5-(2-phosphoethyl)-thiazole + ADP + H+ in the cytosol. Hydroxyethylthiazole kinase (EC 2.7.1.50), encoded by k141_41_122. Rhea 24212, 24213; KEGG R04448; MetaNetX MNXR100611.
- 4-Amino-5-hydroxymethyl-2-methylpyrimidine + ATP -> 4-Amino-2-methyl-5-phosphomethylpyrimidine + ADP + H+ in the cytosol. Hydroxymethylpyrimidine kinase (ATP) (EC 2.7.1.49), encoded by k141_19_5. MetaNetX MNXR143164.
- 4-Amino-2-methyl-5-phosphomethylpyrimidine + ATP -> 2-Methyl-4-amino-5-hydroxymethylpyrimidine diphosphate + ADP in the cytosol. Phosphomethylpyrimidine kinase (EC 2.7.4.7), encoded by k141_19_5. MetaNetX MNXR143305.
- 2-Methyl-4-amino-5-hydroxymethylpyrimidine diphosphate + H2O -> 4-Amino-2-methyl-5-phosphomethylpyrimidine + H+ + Phosphate in the cytosol. 2-Methyl-4-amino-5-hydroxymethylpyrimidine diphosphatase, encoded by k141_34_92. MetaNetX MNXR142616.
- Chorismate <-> Isochorismate in the cytosol. Isochorismate synthase (EC 5.4.4.2), no gene assigned. Rhea 18985, 18986; KEGG R01717; MetaNetX MNXR100784.
- H2O + Isochorismate -> 2,3-Dihydro-2,3-dihydroxybenzoate + Pyruvate in the cytosol. Isochorismatase (EC 3.3.2.1), encoded by k141_26_20. Rhea 11112, 11113; KEGG R03037; MetaNetX MNXR100785.
- 2,3-Dihydro-2,3-dihydroxybenzoate + NAD+ <-> 2,3-Dihydroxybenzoate + H+ + NADH in the cytosol. 2,3-dihydro-2,3-dihydroxybenzoate dehydrogenase (EC 1.3.1.28), encoded by k141_42_69 or k141_8_9. Rhea 23824, 23825; KEGG R01505; MetaNetX MNXR97368.
- 2,3-Dihydroxybenzoate + ATP + H+ -> (2,3-Dihydroxybenzoyl)adenylate + Diphosphate in the cytosol. 2,3-dihydroxybenzoate adenylate synthase (EC 2.7.7.58), no gene assigned. Rhea 20229, 20230; KEGG R01504; MetaNetX MNXR97369.
- 3 (2,3-Dihydroxybenzoyl)adenylate + 3 L-seryl-AMP -> 6 AMP + Enterochelin + 10 H+ in the cytosol. Enterochelin synthase, no gene assigned. Rhea 28566, 28567; MetaNetX MNXR97933.
- 1-hydroxy-2-methyl-2-(E)-butenyl 4-diphosphate + H+ + NADH -> H2O + Isopentenyl diphosphate + NAD+ in the cytosol. 1-hydroxy-2-methyl-2-(E)-butenyl 4-diphosphate reductase (ipdp) (EC 1.17.1.2), encoded by k141_34_296. MetaNetX MNXR100874.
- Lipoyl-AMP -> AMP + Lipoate (protein bound) in the cytosol. Lipoyl-adenylate protein ligase, encoded by k141_34_201. MetaNetX MNXR101080.
- ATP + L-Threonine -> ADP + H+ + L-Threonine O-3-phosphate in the cytosol. L threonine kinase (EC 2.7.1.177), encoded by k141_11_12 or k141_41_126. Rhea 33707, 33708; KEGG R06531; MetaNetX MNXR101251.
- H2O + NAD+ -> AMP + 2 H+ + NMN in the cytosol. NAD diphosphatase (EC 3.6.1.22, 3.6.1.9), encoded by k141_14_225. Rhea 11800, 11801; KEGG R00103; MetaNetX MNXR101861.
- ATP + H+ + NMN -> NAD+ + Diphosphate in the cytosol. Nicotinamide-nucleotide adenylyltransferase (EC 2.7.7.1, 2.7.7.18), encoded by k141_14_271 or k141_26_18. Rhea 21360, 21361; KEGG R00137; MetaNetX MNXR95841.
- ATP + NAD+ -> ADP + H+ + NADP+ in the cytosol. NAD kinase (EC 2.7.1.23), encoded by k141_34_283. Rhea 18629, 18630; KEGG R00104; MetaNetX MNXR101882.
- H2O + NAD+ -> ADPribose + H+ + Nicotinamide in the cytosol. NAD nucleosidase (EC 3.2.2.5, 3.2.2.6, 3.5.1.-), no gene assigned. Rhea 16301, 16302; KEGG R00102; MetaNetX MNXR101888.
- H2O + Nicotinamide -> Nicotinate + Ammonium in the cytosol. Nicotinamidase (EC 3.5.1.19), encoded by k141_26_20 or k141_27_12. Rhea 14545, 14546; KEGG R01268; MetaNetX MNXR101977.
- ATP + H2O + Nicotinate + 5-Phospho-alpha-D-ribose 1-diphosphate -> ADP + Nicotinate D-ribonucleotide + Phosphate + Diphosphate in the cytosol. Nicotinic acid mononucleotide pyrophosphorylase (EC 6.3.4.21), encoded by k141_11_30. Rhea 36163, 36164; KEGG R01724; MetaNetX MNXR101909.
- ATP + Deamino-NAD+ + Ammonium -> AMP + H+ + NAD+ + Diphosphate in the cytosol. NAD synthase (nh3) (EC 6.3.1.5, 6.3.5.1), encoded by k141_11_29. Rhea 21188, 21189; KEGG R00189; MetaNetX MNXR101897.
- O-Succinylbenzoyl-CoA -> CoA + 1,4-Dihydroxy-2-naphthoate in the cytosol. Naphthoate synthase (EC 4.1.3.36), no gene assigned. Rhea 15525, 15526; KEGG R04150; MetaNetX MNXR102012.
- H+ + N-Pantothenoylcysteine -> CO2 + Pantetheine in the cytosol. PNCDC (EC 4.1.1.30), encoded by k141_34_38. Rhea 15077, 15078; KEGG R02972; MetaNetX MNXR103047.
- ATP + H+ + L-Serine <-> Diphosphate + L-seryl-AMP in the cytosol. (L-seryl)adenylate synthase, encoded by k141_32_18. Rhea 28570, 28571; MetaNetX MNXR104332.
- L-Aspartate + Menaquinone 8 -> H+ + Iminoaspartate + Menaquinol 8 in the cytosol. L-aspartate oxidase, no gene assigned. Rhea 29191, 29192; MetaNetX MNXR96092.
- Dihydroxyacetone phosphate + Iminoaspartate -> 2 H2O + Phosphate + Quinolinate in the cytosol. Quinolinate synthase (EC 2.5.1.72), no gene assigned. Rhea 25888, 25889; KEGG R04292; MetaNetX MNXR103400.
- 2 H+ + 5-Phospho-alpha-D-ribose 1-diphosphate + Quinolinate -> CO2 + Nicotinate D-ribonucleotide + Diphosphate in the cytosol. Nicotinate-nucleotide diphosphorylase (carboxylating) (EC 2.4.2.19), no gene assigned. Rhea 12733, 12734; KEGG R03348; MetaNetX MNXR101980.
- 3-Methyl-2-oxobutanoate + H2O + 5,10-Methylenetetrahydrofolate -> 2-Dehydropantoate + 5,6,7,8-Tetrahydrofolate in the cytosol. 3-methyl-2-oxobutanoate hydroxymethyltransferase (EC 2.1.2.11), no gene assigned. Rhea 11824, 11825; KEGG R01226; MetaNetX MNXR101702.
- 2-Dehydropantoate + H+ + NADPH -> NADP+ + (R)-Pantoate in the cytosol. 2-dehydropantoate 2-reductase (EC 1.1.1.169), encoded by k141_16_21. Rhea 16233, 16234; KEGG R02472; MetaNetX MNXR97779.
- Beta-Alanine + ATP + (R)-Pantoate -> AMP + H+ + (R)-Pantothenate + Diphosphate in the cytosol. Pantothenate synthase (EC 6.3.2.1), encoded by k141_14_206. Rhea 10912, 10913; KEGG R02473; MetaNetX MNXR102345.
- ATP + (R)-Pantothenate -> D-4'-Phosphopantothenate + ADP + H+ in the cytosol. Pantothenate kinase (EC 2.7.1.33), encoded by k141_34_38. Rhea 16373, 16374; KEGG R03018; MetaNetX MNXR103050.
- D-4'-Phosphopantothenate + CTP + L-Cysteine -> N-((R)-4-Phosphopantothenoyl)-L-cysteine + CMP + H+ + Diphosphate in the cytosol. Phosphopantothenate-cysteine ligase (EC 6.3.2.5), encoded by k141_34_276. Rhea 19397, 19398; KEGG R04231; MetaNetX MNXR103119.
- N-((R)-4-Phosphopantothenoyl)-L-cysteine + H+ -> CO2 + Pantetheine 4'-phosphate in the cytosol. Phosphopantothenoylcysteine decarboxylase (EC 4.1.1.36), encoded by k141_34_276. Rhea 16793, 16794; KEGG R03269; MetaNetX MNXR103098.
- ATP + H+ + Pantetheine 4'-phosphate -> Dephospho-CoA + Diphosphate in the cytosol. Pantetheine-phosphate adenylyltransferase (EC 2.7.7.3), encoded by k141_26_31 or k141_41_45. Rhea 19801, 19802; KEGG R03035; MetaNetX MNXR95892.
- ATP + Dephospho-CoA -> ADP + CoA + H+ in the cytosol. Dephospho-CoA kinase (EC 2.7.1.24), encoded by k141_41_45. Rhea 18245, 18246; KEGG R00130; MetaNetX MNXR97762.
- 4-Hydroxy-L-threonine + ATP -> ADP + H+ + O-Phospho-4-hydroxy-L-threonine in the cytosol. 4-Hydroxy-L-threonine kinase (EC 2.7.1), no gene assigned. Rhea 28787, 28788; MetaNetX MNXR95023.
- H2O + O-Phospho-4-hydroxy-L-threonine -> 4-Hydroxy-L-threonine + Phosphate in the cytosol. 4-Hydroxy-L-threonine synthase (EC 4.2.3.1), encoded by k141_38_82. Rhea 30659, 30660; KEGG R05086; MetaNetX MNXR95024.
- H2O + Pyridoxine 5'-phosphate -> Phosphate + Pyridoxine in the cytosol. Pyridoxine 5-phosphate phosphatase (EC 3.1.3.74), encoded by k141_34_92. Rhea 25112, 25113; KEGG R01911; MetaNetX MNXR102440.
- ATP + Pyridoxine -> ADP + H+ + Pyridoxine 5'-phosphate in the cytosol. Pyridoxine kinase (EC 2.7.1.35), no gene assigned. Rhea 25108, 25109; KEGG R01909; MetaNetX MNXR103362.